Lipoic acid metabolism - Wolbachia endosymbiont of Dirofilaria (Dirofilaria) immitis
KEGG pathway wef00785
Organism: Wolbachia endosymbiont of Dirofilaria (Dirofilaria) immitis (Prokaryotes > Bacteria > Alphaproteobacteria > Wolbachia)
Projected from a reference pathway through KEGG orthologs, so not all of it need apply to this organism.
Class: Metabolism > Metabolism of cofactors and vitamins

Pyruvate oxidation, pyruvate => acetyl-CoA (module M00307, complete in this genome)
1) Pyruvate + Thiamin diphosphate => 2-(alpha-Hydroxyethyl)thiamine diphosphate. Pyruvate + Thiamin diphosphate <=> 2-(alpha-Hydroxyethyl)thiamine diphosphate + CO2 (R00014, EC 1.2.4.1). Catalysed by pyruvate dehydrogenase E1 component subunit alpha: pdhA (GOY12_01845); pyruvate dehydrogenase E1 component subunit beta: GOY12_01720.
2) 2-(alpha-Hydroxyethyl)thiamine diphosphate + Enzyme N6-(lipoyl)lysine <=> [Dihydrolipoyllysine-residue acetyltransferase] S-acetyldihydrolipoyllysine + Thiamin diphosphate (R03270, EC 1.2.4.1). Catalysed by pyruvate dehydrogenase E1 component subunit alpha: pdhA; pyruvate dehydrogenase E1 component subunit beta: GOY12_01720.
3) [Dihydrolipoyllysine-residue acetyltransferase] S-acetyldihydrolipoyllysine => Acetyl-CoA + Enzyme N6-(dihydrolipoyl)lysine. Acetyl-CoA + Enzyme N6-(dihydrolipoyl)lysine <=> CoA + [Dihydrolipoyllysine-residue acetyltransferase] S-acetyldihydrolipoyllysine (R02569, EC 2.3.1.12). Catalysed by pyruvate dehydrogenase E2 component (dihydrolipoyllysine-residue acetyltransferase): GOY12_03135.
* Alternative to steps 1-3: Pyruvate => Acetyl-CoA. Pyruvate + CoA + NAD+ <=> Acetyl-CoA + CO2 + NADH + H+ (R00209, EC 1.2.1.104). Catalysed by pyruvate dehydrogenase E1 component subunit alpha: pdhA; pyruvate dehydrogenase E1 component subunit beta: GOY12_01720; dihydrolipoyl dehydrogenase: lpdA (GOY12_00925), lpdA (GOY12_02155); pyruvate dehydrogenase E2 component (dihydrolipoyllysine-residue acetyltransferase): GOY12_03135.
4) Enzyme N6-(dihydrolipoyl)lysine <=> Enzyme N6-(lipoyl)lysine. Enzyme N6-(dihydrolipoyl)lysine + NAD+ <=> Enzyme N6-(lipoyl)lysine + NADH + H+ (R07618, EC 1.8.1.4). Catalysed by dihydrolipoyl dehydrogenase: lpdA.

Lipoic acid biosynthesis, plants and bacteria, octanoyl-ACP => dihydrolipoyl-E2/H (module M00881, complete in this genome)
1) Octanoyl-[acp] => [Lipoyl-carrier protein E2]-N6-octanoyl-L-lysine. Octanoyl-[acp] + Lipoyl-carrier protein E2 <=> [Lipoyl-carrier protein E2]-N6-octanoyl-L-lysine + Acyl-carrier protein (R12427, EC 2.3.1.181). Catalysed by lipoyl(octanoyl) transferase: lipB (GOY12_03600).
2) [Lipoyl-carrier protein E2]-N6-octanoyl-L-lysine => Enzyme N6-(dihydrolipoyl)lysine. [Lipoyl-carrier protein E2]-N6-octanoyl-L-lysine + [Fe-S] cluster scaffold protein carrying a [4Fe-4S]2+ cluster + 2 S-Adenosyl-L-methionine + 2 Reduced [2Fe-2S] ferredoxin + 8 H+ <=> Enzyme N6-(dihydrolipoyl)lysine + [Fe-S] cluster scaffold protein + 2 Hydrogen sulfide + 4 Fe2+ + 2 L-Methionine + 2 5'-Deoxyadenosine + 2 Oxidized [2Fe-2S] ferredoxin (R12423, EC 2.8.1.8). Catalysed by lipoyl synthase: lipA (GOY12_02180).
3) From the substrate of step 1: Octanoyl-[acp] => [Glycine cleavage system H]-N6-octanoyl-L-lysine. Octanoyl-[acp] + Glycine cleavage system H <=> [Glycine cleavage system H]-N6-octanoyl-L-lysine + Acyl-carrier protein (R12428, EC 2.3.1.181). Catalysed by lipoyl(octanoyl) transferase: lipB.
4) [Glycine cleavage system H]-N6-octanoyl-L-lysine => Dihydrolipoylprotein. [Glycine cleavage system H]-N6-octanoyl-L-lysine + [Fe-S] cluster scaffold protein carrying a [4Fe-4S]2+ cluster + 2 S-Adenosyl-L-methionine + 2 Reduced [2Fe-2S] ferredoxin + 8 H+ <=> Dihydrolipoylprotein + [Fe-S] cluster scaffold protein + 2 Hydrogen sulfide + 4 Fe2+ + 2 L-Methionine + 2 5'-Deoxyadenosine + 2 Oxidized [2Fe-2S] ferredoxin (R12424, EC 2.8.1.8). Catalysed by lipoyl synthase: lipA.

Further reactions
* Dihydrolipoylprotein <=> Lipoylprotein. Dihydrolipoylprotein + NAD+ <=> Lipoylprotein + NADH + H+ (R03815, EC 1.8.1.4). Catalysed by dihydrolipoyl dehydrogenase: lpdA.
* 2-Oxoglutarate + Thiamin diphosphate => 3-Carboxy-1-hydroxypropyl-ThPP. 2-Oxoglutarate + Thiamin diphosphate <=> 3-Carboxy-1-hydroxypropyl-ThPP + CO2 (R00621, EC 1.2.4.2). Catalysed by 2-oxoglutarate dehydrogenase E1 component: GOY12_01355.
* 3-Carboxy-1-hydroxypropyl-ThPP + Enzyme N6-(lipoyl)lysine <=> [Dihydrolipoyllysine-residue succinyltransferase] S-succinyldihydrolipoyllysine + Thiamin diphosphate (R03316, EC 1.2.4.2). Catalysed by 2-oxoglutarate dehydrogenase E1 component: GOY12_01355.
* [Dihydrolipoyllysine-residue succinyltransferase] S-glutaryldihydrolipoyllysine => Enzyme N6-(dihydrolipoyl)lysine + Glutaryl-CoA. Glutaryl-CoA + Enzyme N6-(dihydrolipoyl)lysine <=> CoA + [Dihydrolipoyllysine-residue succinyltransferase] S-glutaryldihydrolipoyllysine (R02571, EC 2.3.1.61). Catalysed by 2-oxoglutarate dehydrogenase E2 component (dihydrolipoamide succinyltransferase): odhB (GOY12_03080).
* [Dihydrolipoyllysine-residue succinyltransferase] S-succinyldihydrolipoyllysine => Succinyl-CoA + Enzyme N6-(dihydrolipoyl)lysine. Succinyl-CoA + Enzyme N6-(dihydrolipoyl)lysine <=> CoA + [Dihydrolipoyllysine-residue succinyltransferase] S-succinyldihydrolipoyllysine (R02570, EC 2.3.1.61). Catalysed by 2-oxoglutarate dehydrogenase E2 component (dihydrolipoamide succinyltransferase): odhB.

Modules complete in this genome
* Pyruvate oxidation, pyruvate => acetyl-CoA (M00307)
* Lipoic acid biosynthesis, plants and bacteria, octanoyl-ACP => dihydrolipoyl-E2/H (M00881)
